Cardiolipin Biosynthesis CL(10:0/22:0/23:0/i-24:0) (SMP0179113)

Organism: Homo sapiens
Category: Metabolic

Description:
Cardiolipin (CL) is an important component of the inner mitochondrial membrane where it constitutes about 20% of the total lipid composition. It is essential for the optimal function of numerous enzymes that are involved in mitochondrial energy metabolism (Wikipedia). Cardiolipin biosynthesis occurs mainly in the mitochondria, but there also exists an alternative synthesis route for CDP-diacylglycerol that takes place in the endoplasmic reticulum. This second route may supplement this pathway. All membrane-localized enzymes are coloured dark green in the image. First, dihydroxyacetone phosphate (or glycerone phosphate) from glycolysis is used by the cytosolic enzyme glycerol-3-phosphate dehydrogenase [NAD(+)] to synthesize sn-glycerol 3-phosphate. Second, the mitochondrial outer membrane enzyme glycerol-3-phosphate acyltransferase esterifies an acyl-group to the sn-1 position of sn-glycerol 3-phosphate to form 1-acyl-sn-glycerol 3-phosphate (lysophosphatidic acid or LPA). Third, the enzyme 1-acyl-sn-glycerol-3-phosphate acyltransferase converts LPA into phosphatidic acid (PA or 1,2-diacyl-sn-glycerol 3-phosphate) by esterifying an acyl-group to the sn-2 position of the glycerol backbone. PA is then transferred to the inner mitochondrial membrane to continue cardiolipin synthesis. Fourth, magnesium-dependent phosphatidate cytidylyltransferase catalyzes the conversion of PA into CDP-diacylglycerol. Fifth, CDP-diacylglycerol--glycerol-3-phosphate 3-phosphatidyltransferase synthesizes phosphatidylglycerophosphate (PGP). Sixth, phosphatidylglycerophosphatase and protein-tyrosine phosphatase dephosphorylates PGP to form phosphatidylglycerol (PG). Last, cardiolipin synthase catalyzes the synthesis of cardiolipin by transferring a phosphatidyl group from a second CDP-diacylglycerol to PG. It requires a divalent metal cation cofactor.

References:
PMID 16678169, PMID 21173190, PMID 22409430, PMID 16460752, PMID 24549054, PMID 7772607, PMID 14702039, PMID 17974005